TCA cycle VI (Helicobacter) in an organism or community that the file does not name
Subsystem of NM10 (wtscott31/megasphaera-mjr8396c-gem), a genome-scale metabolic model of an organism or community that the file does not name. It holds 8 reactions and 4 genes.

1. (S)-malate hydro-lyase (fumarate-forming), EC 4.2.1.2
   L-Malate ⇌ H2O + Fumarate  (cytosol)
   Genes: APHY01000021_1_15 or APHY01000042_1_17 or APHY01000058_1_11
   KEGG R01082; MetaNetX MNXR99705

2. citrate hydroxymutase, EC 4.2.1.3
   Citrate ⇌ Isocitrate  (cytosol)
   Genes: APHY01000005_1_10
   KEGG R01324; MetaNetX MNXR95384

3. isocitrate hydro-lyase (cis-aconitate-forming), EC 4.2.1.3
   Isocitrate ⇌ H2O + cis-Aconitate  (cytosol)
   Genes: APHY01000005_1_10
   KEGG R01900; MetaNetX MNXR95387

4. citrate hydro-lyase (cis-aconitate-forming), EC 4.2.1.3
   Citrate ⇌ H2O + cis-Aconitate  (cytosol)
   Genes: APHY01000005_1_10
   KEGG R01325; MetaNetX MNXR95386

5. isocitrate hydro-lyase (cis-aconitate-forming), EC 4.2.1.3
   D-threo-Isocitric acid ⇌ H2O + cis-Aconitate  (cytosol)
   Genes: APHY01000005_1_10

6. isocitrate hydro-lyase (cis-aconitate-forming), EC 4.2.1.3
   D-erythro-Isocitric acid ⇌ H2O + cis-Aconitate  (cytosol)
   Genes: APHY01000005_1_10

7. citrate hydroxymutase, EC 4.2.1.3
   Citrate ⇌ D-threo-Isocitric acid  (cytosol)
   Genes: APHY01000005_1_10

8. citrate hydroxymutase, EC 4.2.1.3
   Citrate ⇌ D-erythro-Isocitric acid  (cytosol)
   Genes: APHY01000005_1_10